Folate biosynthesis in Lactiplantibacillus plantarum
Subsystem of Lactobacillus plantarum strain FlyG3.1.8 (Tjmoutinho/Lactobacillus), a genome-scale metabolic model of Lactiplantibacillus plantarum. It holds 10 reactions and 9 genes.
The model file names no subsystems; reactions are grouped by the subsystem or pathway that their identifiers have in BiGG, VMH, KEGG or MetaCyc, so a group may be only a fragment of its pathway.

1. 2-amino-4-hydroxy-6-(D-erythro-1,2,3-trihydroxypropyl)-7,8-dihydropteridine glycolaldehyde-lyase, EC 4.1.2.25
   Dihydroneopterin ⇌ Glycolaldehyde + 6-hydroxymethyl dihydropterin  (cytosol)
   Genes: 1590_._617_._peg_._3327

2. ATP:2-amino-4-hydroxy-6-hydroxymethyl-7,8-dihydropteridine 6'-pyrophosphotransferase, EC 2.7.6.3
   ATP + 6-hydroxymethyl dihydropterin ⇌ AMP + H+ + 2-Amino-4-hydroxy-6-hydroxymethyl-7-8-dihydropteridinediphosphate  (cytosol)
   Genes: 1590_._617_._peg_._3326

3. 2-amino-4-hydroxy-6-hydroxymethyl-7,8-dihydropteridine-diphosphate:4-aminobenzoate 2-amino-4-hydroxydihydropteridine-6-methenyltransferase, EC 2.5.1.15
   ABEE + 2-Amino-4-hydroxy-6-hydroxymethyl-7-8-dihydropteridinediphosphate → PPi + H+ + Dihydropteroate  (cytosol)
   Genes: 1590_._617_._peg_._3322 or 1590_._617_._peg_._41

4. 2-amino-4-hydroxy-6-hydroxymethyl-7,8-dihydropteridine:4-aminobenzoate 2-amino-4-hydroxydihydropteridine-6-methenyltransferase, EC 2.5.1.15
   ABEE + 6-hydroxymethyl dihydropterin ⇌ H2O + Dihydropteroate  (cytosol)
   Genes: 1590_._617_._peg_._3322 or 1590_._617_._peg_._41

5. 7,8-dihydropteroate:L-glutamate ligase (ADP-forming), EC 6.3.2.12, 6.3.2.17
   ATP + L-Glutamate + Dihydropteroate → ADP + Phosphate + H+ + Dihydrofolate  (cytosol)
   Genes: (1590_._617_._peg_._2330 or 1590_._617_._peg_._2331 or 1590_._617_._peg_._3324) and (1590_._617_._peg_._2330 or 1590_._617_._peg_._2331 or 1590_._617_._peg_._3324)

6. GTP 8,9-hydrolase, EC 3.5.4.16
   H2O + GTP → Formamidopyrimidine nucleoside triphosphate  (cytosol)
   Genes: 1590_._617_._peg_._3325 or 1590_._617_._peg_._1902

7. formamidopyrimidine nucleoside triphosphate amidohydrolase, EC 3.5.4.16
   H2O + Formamidopyrimidine nucleoside triphosphate ⇌ Formate + H+ + 2,5-Diaminopyrimidine nucleoside triphosphate  (cytosol)
   Genes: 1590_._617_._peg_._3325 or 1590_._617_._peg_._1902

8. 2,5-Diaminopyrimidine nucleoside triphosphate mutase, EC 3.5.4.16
   2,5-Diaminopyrimidine nucleoside triphosphate ⇌ 2,5-Diamino-6-(5'-triphosphoryl-3',4'-trihydroxy-2'-oxopentyl)- amino-4-oxopyrimidine  (cytosol)
   Genes: 1590_._617_._peg_._3325 or 1590_._617_._peg_._1902

9. 2-Amino-4-hydroxy-6-(erythro-1,2,3-trihydroxypropyl) dihydropteridine triphosphate hydrolase, EC 3.5.4.16
   2,5-Diamino-6-(5'-triphosphoryl-3',4'-trihydroxy-2'-oxopentyl)- amino-4-oxopyrimidine → H2O + 7,8-Dihydroneopterin 3'-triphosphate  (cytosol)
   Genes: 1590_._617_._peg_._3325 or 1590_._617_._peg_._1902

10. Tetrahydrofolate:L-glutamate gamma-ligase (ADP-forming), EC 6.3.2.17
   ATP + L-Glutamate + Tetrahydrofolate → ADP + Phosphate + H+ + THF-L-glutamate  (cytosol)
   Genes: (1590_._617_._peg_._2330 or 1590_._617_._peg_._2331 or 1590_._617_._peg_._3324) and (1590_._617_._peg_._2330 or 1590_._617_._peg_._2331 or 1590_._617_._peg_._3324)

Genes: 1590_._617_._peg_._3322, 1590_._617_._peg_._41, 1590_._617_._peg_._3327, 1590_._617_._peg_._3325, 1590_._617_._peg_._1902, 1590_._617_._peg_._3326, 1590_._617_._peg_._2330, 1590_._617_._peg_._2331, 1590_._617_._peg_._3324